One subsystem of blankName (saracardoso/Metabolic_Models), a genome-scale metabolic model of Homo sapiens: 38 reactions and 31 genes.

- H2O + 2 NAD+ + UDP-glucose → 3 H+ + 2 NADH + UDP-glucuronate in the cytosol. MAR04122 (EC 1.1.1.22), encoded by UGDH. PMID 9737970, 9850599. KEGG R00286; MetaNetX MNXR105063.
- H2O + trehalose → 2 glucose in the extracellular. MAR04837 (EC 3.2.1.28), encoded by TREH or PGGHG. PMID 5125320, 8222277, 8773341, 9427547. KEGG R00010; MetaNetX MNXR95163. Closed in the default model.
- UDP-glucose → H+ + UDP + glycogen in the cytosol. MAR09727 (EC 2.4.1.11), encoded by GYS1 or GYS2 or PPP1R3C or PPP1R3B. Closed in the default model.
- H2O + maltodecaose → fructose + maltononaose in the cytosol. MAR08568 (EC 3.2.1.1), encoded by LYZL1 or AMY1B or AMY1C or AMY1A or AMY2B or AMY2A. MetaNetX MNXR103496. Closed in the default model.
- 2 H2O + maltononaose → 2 fructose + maltoheptaose in the cytosol. MAR08570 (EC 3.2.1.1), encoded by LYZL1 or AMY1B or AMY1C or AMY1A or AMY2B or AMY2A. MetaNetX MNXR158862. Closed in the default model.
- H2O + maltoheptaose → fructose + maltohexaose in the cytosol. MAR08572 (EC 3.2.1.1), encoded by LYZL1 or AMY1B or AMY1C or AMY1A or AMY2B or AMY2A. MetaNetX MNXR103495. Closed in the default model.
- H2O + maltohexaose → fructose + maltopentaose in the cytosol. MAR08574 (EC 3.2.1.1), encoded by LYZL1 or AMY1B or AMY1C or AMY1A or AMY2B or AMY2A. MetaNetX MNXR103491. Closed in the default model.
- H2O + maltopentaose → fructose + maltotetraose in the cytosol. MAR08576 (EC 3.2.1.1), encoded by LYZL1 or AMY1B or AMY1C or AMY1A or AMY2B or AMY2A. MetaNetX MNXR103488. Closed in the default model.
- H2O + maltotetraose → fructose + maltotriose in the cytosol. MAR08578 (EC 3.2.1.1), encoded by LYZL1 or AMY1B or AMY1C or AMY1A or AMY2B or AMY2A. MetaNetX MNXR103479.
- H2O + maltotriose → glucose + maltose in the cytosol. MAR08591 (EC 3.2.1.20), encoded by GANC or MGAM. MetaNetX MNXR101619. Closed in the default model.
- H2O + maltose → 2 fructose in the cytosol. MAR08582 (EC 3.2.1.1), encoded by LYZL1 or AMY1B or AMY1C or AMY1A or AMY2B or AMY2A. Closed in the default model.
- H2O + maltose → 2 glucose in the cytosol. MAR08587 (EC 3.2.1.20), encoded by GANC or MGAM. KEGG R00028; MetaNetX MNXR101350. Closed in the default model.
- H2O + maltotriose → fructose + maltose in the cytosol. MAR08580 (EC 3.2.1.1), encoded by LYZL1 or AMY1B or AMY1C or AMY1A or AMY2B or AMY2A. Closed in the default model.
- H2O + maltodecaose → glucose + maltononaose in the extracellular. MAR08569 (EC 3.2.1.1), encoded by LYZL1 or AMY1B or AMY1C or AMY1A or AMY2B or AMY2A. MetaNetX MNXR103497. Closed in the default model.
- 2 H2O + maltononaose → 2 glucose + maltoheptaose in the extracellular. MAR08571 (EC 3.2.1.1), encoded by LYZL1 or AMY1B or AMY1C or AMY1A or AMY2B or AMY2A. MetaNetX MNXR158863. Closed in the default model.
- H2O + maltoheptaose → glucose + maltohexaose in the extracellular. MAR08573 (EC 3.2.1.1), encoded by LYZL1 or AMY1B or AMY1C or AMY1A or AMY2B or AMY2A. MetaNetX MNXR145626. Closed in the default model.
- H2O + maltohexaose → glucose + maltopentaose in the extracellular. MAR08575 (EC 3.2.1.1), encoded by LYZL1 or AMY1B or AMY1C or AMY1A or AMY2B or AMY2A. MetaNetX MNXR101622. Closed in the default model.
- H2O + maltopentaose → glucose + maltotetraose in the extracellular. MAR08577 (EC 3.2.1.1), encoded by LYZL1 or AMY1B or AMY1C or AMY1A or AMY2B or AMY2A. MetaNetX MNXR101621. Closed in the default model.
- H2O + maltotetraose → glucose + maltotriose in the extracellular. MAR08579 (EC 3.2.1.1), encoded by LYZL1 or AMY1B or AMY1C or AMY1A or AMY2B or AMY2A. MetaNetX MNXR101620. Closed in the default model.
- H2O + maltotriose → glucose + maltose in the extracellular. MAR08581 (EC 3.2.1.1), encoded by LYZL1 or AMY1B or AMY1C or AMY1A or AMY2B or AMY2A. Closed in the default model.
- H2O + maltose → 2 glucose in the extracellular. MAR03989 (EC 3.2.1.20), encoded by CAPN3 or GAA or GANC or MGAM. PMID 1885588, 2141837, 3128290, 6362728, 7358666. KEGG R00028; MetaNetX MNXR101350. Closed in the default model.
- H2O + maltotriose → glucose + maltose in the lysosome. MAR08592 (EC 3.2.1.20), encoded by GAA. MetaNetX MNXR101619.
- H2O + maltose → 2 glucose in the lysosome. MAR08589 (EC 3.2.1.20), encoded by GAA. KEGG R00028; MetaNetX MNXR101350.
- 8 H2O + starch structure 1 → 8 glucose + starch structure 2 in the extracellular. MAR08583 (EC 3.2.1.3), encoded by MGAM. KEGG R01790; MetaNetX MNXR107171, MNXR95832. Closed in the default model.
- H2O + starch structure 2 → glucose + maltose in the extracellular. MAR08584 (EC 3.2.1.10), encoded by SI. MetaNetX MNXR102084. Closed in the default model.
- 8 H2O + glycogenin G4G7 → 8 glucose + Glycogen, Structure 4 (Glycogenin-1,6-{2[1,4-Glc], [1,4-Glc]}) in the extracellular. Alpha-Amylase, Extracellular (Glygn2 -> Glygn4) (EC 3.2.1.1), encoded by (SLC7A9 and SLC3A1) or SLC3A2 or AMY1B or AMY1C or AMY1A or AMY2B or AMY2A. MetaNetX MNXR95833. Closed in the default model.
- H2O + Glycogen, Structure 4 (Glycogenin-1,6-{2[1,4-Glc], [1,4-Glc]}) → glucose + Glycogen, Structure 5 (Glycogenin-2[1,4-Glc]) in the extracellular. Oligo-1, 6-Glucosidase (Glygn4 -> Glygn5), Extracellular (EC 3.2.1.10), encoded by SI. MetaNetX MNXR102083. Closed in the default model.
- H2O + trehalose → 2 glucose in the cytosol. Alpha, Alpha-Trehalase (EC 3.2.1.28), encoded by TREH or PGGHG. MetaNetX MNXR95163. Closed in the default model.
- H2O + UDP-glucose → 2 H+ + UMP + glucose-1-phosphate in the extracellular. UDPglucose Pyrophosphohydrolase (EC 3.6.1.45), encoded by ENPP3 or ENPP1. PMID 11579996, 11946484, 12429023, 12846830, 1315502, 2822037, 2848456, 3001038, 4403504, 7532398, 7860751, 8001561. MetaNetX MNXR105070.
- glycogenin + 8 UDP-glucose → glycogenin G8 + 8 H+ + 8 UDP in the cytosol. MAR05395 (EC 2.4.1.186), encoded by GYG2 or GYG1. PMID 12133002, 4475632, 5810070. KEGG R03681.
- glycogenin G8 + 3 UDP-glucose → glycogenin G11 + 3 H+ + 3 UDP in the cytosol. MAR05396 (EC 2.4.1.11), encoded by GYG2 or GYS1 or GYS2 or GYG1. PMID 12133002, 4475632, 5810070. MetaNetX MNXR100244.
- glycogenin G11 → glycogenin G4G7 in the cytosol. MAR05397 (EC 2.4.1.18), encoded by GBE1. PMID 12133002, 4475632, 5810070. MetaNetX MNXR100154.
- glycogenin G4G7 + 3 Pi → 3 glucose-1-phosphate + glycogenin G4G4 in the cytosol. MAR05398 (EC 2.4.1.1), encoded by PYGM or PYGL or PYGB. PMID 12133002, 4475632, 5810070. MetaNetX MNXR100265.
- 1,3-bisphospho-D-glycerate + glucose-1-phosphate → 3-phospho-D-glycerate + glucose-1,6-bisphosphate in the cytosol. MAR08585 (EC 2.7.1.106), encoded by PGM2L1. Rhea 16770, 16769; KEGG R01660; MetaNetX MNXR107111.
- glycogenin G4G4 → glycogenin G7G1 in the cytosol. MAR05399 (EC 2.4.1.25), encoded by AGL. PMID 12133002, 4475632, 5810070. MetaNetX MNXR105467.
- glycogenin G7G1 + H2O → glucose + glycogenin G7 in the cytosol. MAR05400 (EC 3.2.1.33), encoded by AGL. PMID 12133002, 4475632, 5810070. MetaNetX MNXR105468.
- glycogenin G7 + 7 Pi → 7 glucose-1-phosphate + glycogenin in the cytosol. MAR05401 (EC 2.4.1.1), encoded by PYGM or PYGL or PYGB. PMID 12133002, 4475632, 5810070.
- glycogenin G4G4 + H2O → glucose + glycogenin G7 in the cytosol. Glycogen Debranching Enzyme (EC 3.2.1.33), encoded by AGL. PMID 1374391. MetaNetX MNXR100242.

Subsystem: Starch and sucrose metabolism